One subsystem of iJN1463_naringenin_mod (SBGlab/introduccion_a_FLYCOP), a genome-scale metabolic model of Pseudomonas putida KT2440: 9 reactions and 8 genes.
The model file names no subsystems; reactions are grouped by the subsystem or pathway that their identifiers have in BiGG, VMH, KEGG or MetaCyc, so a group may be only a fragment of its pathway.

reaction | equation | compartment | EC | gene rule | PMID
3-deoxy -D-manno-octulosonic -acid 8-phosphate synthase | D-Arabinose 5-phosphate + H2O + Phosphoenolpyruvate → 3-Deoxy-D-manno-octulosonate 8-phosphate + Phosphate | cytosol | 2.5.1.55 | PP_1611 or PP_1807 | -
3-deoxy-manno-octulosonate-8-phosphatase | 3-Deoxy-D-manno-octulosonate 8-phosphate + H2O → 3-Deoxy-D-manno-2-octulosonate + Phosphate | cytosol | 3.1.3.45 | PP_0956 | -
3-deoxy-manno-octulosonate cytidylyltransferase | CTP + 3-Deoxy-D-manno-2-octulosonate → CMP-3-deoxy-D-manno-octulosonate + Diphosphate | cytosol | 2.7.7.38 | PP_1902 | -
Sedoheptulose 7-phosphate isomerase | Sedoheptulose 7-phosphate → D-Glycero-D-manno-heptose 7-phosphate | cytosol | 5.3.1.28 | PP_1323 | -
D-glycero-D-manno-heptose 7-phosphate kinase | ATP + D-Glycero-D-manno-heptose 7-phosphate → ADP + H+ + D-Glycero-D-manno-heptose 1,7-bisphosphate | cytosol | - | PP_4934 | -
D-glycero-D-manno-heptose 1,7-bisphosphate phosphatase | D-Glycero-D-manno-heptose 1,7-bisphosphate + H2O → D-Glycero-D-manno-heptose 1-phosphate + Phosphate | cytosol | - | PP_0059 | -
D-glycero-D-manno-hepose 1-phosphate adenyltransferase | ATP + H+ + D-Glycero-D-manno-heptose 1-phosphate → ADP-D-glycero-D-manno-heptose + Diphosphate | cytosol | 2.7.7.70 | PP_4934 | -
ADP-D-glycero-D-manno-heptose epimerase | ADP-D-glycero-D-manno-heptose → ADP-L-glycero-D-manno-heptose | cytosol | 5.1.3.20 | PP_0501 | -
Undecaprenyl phosphate transport (cytoplasm to periplasm) | Undecaprenyl phosphate [periplasm] → Undecaprenyl phosphate [cytosol] | several | - | - | -

Subsystem: Lipopolysaccharide Biosynthesis / Recycling